octane oxidation in Capsella rubella
Subsystem of Capsella_rubella_SEED_model (dengxiao01/model_contorl), a genome-scale metabolic model of Capsella rubella. It holds 3 reactions and 10 genes.
The model file names no subsystems; reactions are grouped by the subsystem or pathway that their identifiers have in BiGG, VMH, KEGG or MetaCyc, so a group may be only a fragment of its pathway.

1. octanoyl CoA ligase d0 (rxn09444_d0), EC 6.2.1.3
   ATP + CoA + octanoate -> PPi + AMP + H+ + Octanoyl-CoA  (stroma_0)
   Genes: Carubv10013048m or Carubv10024592m or Carubv10013250m or Carubv10003715m or Carubv10003829m or Carubv10021452m or Carubv10022777m or Carubv10019918m or Carubv10008590m or Carubv10006348m

2. octanoyl CoA ligase r0 (rxn09444_r0), EC 6.2.1.3
   ATP + CoA + octanoate -> PPi + AMP + H+ + Octanoyl-CoA  (endoplasmic_Reticulum_0)
   Genes: Carubv10013048m or Carubv10024592m or Carubv10013250m or Carubv10003715m or Carubv10003829m or Carubv10021452m or Carubv10022777m or Carubv10019918m or Carubv10008590m or Carubv10006348m

3. octanoyl CoA ligase x0 (rxn09444_x0), EC 6.2.1.3
   ATP + CoA + octanoate -> PPi + AMP + H+ + Octanoyl-CoA  (peroxisome_0)
   Genes: Carubv10013048m or Carubv10024592m or Carubv10013250m or Carubv10003715m or Carubv10003829m or Carubv10021452m or Carubv10022777m or Carubv10019918m or Carubv10008590m or Carubv10006348m

Genes: Carubv10013048m, Carubv10024592m, Carubv10013250m, Carubv10003715m, Carubv10003829m, Carubv10021452m, Carubv10022777m, Carubv10019918m, Carubv10008590m, Carubv10006348m